BbigeminaBOND (maureencarey/paradigm): Membrane Lipid Metabolism
Organism: an organism or community that the file does not name
12 reactions and 1 gene.
The model file names no subsystems; reactions are grouped by the subsystem or pathway that their identifiers have in BiGG, VMH, KEGG or MetaCyc, so a group may be only a fragment of its pathway.

reaction | equation | compartment | EC | gene rule | PMID
ACACT8r: Acetyl-CoA acyltransferase (hexadecanoyl-CoA), (r) | 3-Oxooctadecanoyl-CoA + CoA -> Acetyl-CoA + Palmitoyl-CoA (n-C16:0CoA) | cytosol | - | BBBOND_0205750-t26_1-p1 | -
ACACT2r: Acetyl-CoA C-acyltransferase (butanoyl-CoA) (r) | Acetyl-CoA + Butanoyl-CoA -> 3-Oxohexanoyl-CoA + CoA | cytosol | 2.3.1.16, 2.3.1.9 | BBBOND_0205750-t26_1-p1 | -
ACACT3r: Acetyl-CoA C-acyltransferase (hexanoyl-CoA) (r) | Acetyl-CoA + Hexanoyl-CoA (n-C6:0CoA) -> 3-Oxooctanoyl-CoA + CoA | cytosol | 2.3.1.9 | BBBOND_0205750-t26_1-p1 | -
VCACT: Acetyl-CoA C-acyltransferase (3-oxovaleryl-CoA) | Acetyl-CoA + Propanoyl-CoA -> 3-Ocopentanoyl-CoA + CoA | cytosol | - | BBBOND_0205750-t26_1-p1 | -
ACACT1r: Acetyl-CoA C-acetyltransferase | 2 Acetyl-CoA -> Acetoacetyl-CoA + CoA | cytosol | 2.3.1.9 | BBBOND_0205750-t26_1-p1 | -
KAT1: 3-ketoacyl-CoA thiolase | Acetoacetyl-CoA + CoA -> 2 Acetyl-CoA | cytosol | 2.3.1.9 | BBBOND_0205750-t26_1-p1 | -
ACACT4r: Acetyl-CoA C-acyltransferase (octanoyl-CoA) (r) | Acetyl-CoA + Octanoyl-CoA (n-C8:0CoA) -> 3-Oxodecanoyl-CoA + CoA | cytosol | 2.3.1.16, 2.3.1.9 | BBBOND_0205750-t26_1-p1 | -
ACACT5r: Acetyl-CoA C-acyltransferase (decanoyl-CoA) (r) | Acetyl-CoA + Decanoyl-CoA (n-C10:0CoA) -> 3-Oxododecanoyl-CoA + CoA | cytosol | 2.3.1.9 | BBBOND_0205750-t26_1-p1 | -
ACACT6r: Acetyl-CoA C-acyltransferase (dodecanoyl-CoA) (r) | Acetyl-CoA + Dodecanoyl-CoA (n-C12:0CoA) -> 3-Oxotetradecanoyl-CoA + CoA | cytosol | 2.3.1.16, 2.3.1.9 | BBBOND_0205750-t26_1-p1 | -
ACACT7r: Acetyl-CoA C-acyltransferase (tetradecanoyl-CoA) (r) | Acetyl-CoA + Tetradecanoyl-CoA (n-C14:0CoA) -> 3-Oxohexadecanoyl-CoA + CoA | cytosol | 2.3.1.16, 2.3.1.155, 2.3.1.9 | BBBOND_0205750-t26_1-p1 | -
ACOATA: Acetyl-CoA ACP transacylase | Acyl carrier protein + Acetyl-CoA -> Acetyl-ACP + CoA | cytosol | 2.3.1.179, 2.3.1.38, 2.3.1.180, 2.3.1.41, 2.3.1.86, 2.3.1.85, 2.3.1.- | - | -
MCOATA: Malonyl-CoA-ACP transacylase | Acyl carrier protein + Malonyl CoA C24H33N7O19P3S -> CoA + Malonyl-[acyl-carrier protein] | cytosol | 2.3.1.39, 2.3.1.86, 2.3.1.85, 2.3.1.-, 2.3.1.0 | - | -